Naphthalene degradation in Escherichia coli 8 0416
Subsystem of AGORA2 Escherichia coli 8 0416, a genome-scale metabolic model of Escherichia coli 8 0416, version 2.01. It holds 5 reactions and 3 genes.

reaction | equation | compartment | EC | gene rule | PMID
salicylate,NADH:oxygen oxidoreductase | 4-Hydroxymethylsalicylate + 2 H+ + NADH + O2 -> 4-Hydroxymethylcatechol + CO2 + H2O + NAD+ | cytosol | 1.14.13.1 | WP_000170147.1 | -
salicylate,NADH:oxygen oxidoreductase | 2 H+ + m-Cresotic acid + NADH + O2 -> 4-Methylcatechol + CO2 + H2O + NAD+ | cytosol | 1.14.13.1 | WP_000170147.1 | -
Spore photoproduct lyase (EC 4.1.99.-) | 2-Methylnaphthalene + Fumarate -> Naphthyl-2-methyl-succinic acid | cytosol | 4.1.99.- | WP_001076997.1 | -
Acetyl-CoA:acetoacetyl-CoA transferase, alpha subunit (EC 2.8.3.8) | Naphthyl-2-methyl-succinic acid + Succinyl-CoA <-> Naphthyl-2-methyl-succinyl-CoA + Succinate | cytosol | 2.8.3.- | BF06_RS15725 and BF06_RS15725 | -
salicylate,NADH:oxygen oxidoreductase | 3-Methylsalicylate + 2 H+ + NADH + O2 -> 3-Methylcatechol + CO2 + H2O + NAD+ | cytosol | 1.14.13.1 | WP_000170147.1 | -